One subsystem of 1261066.4 (emmamglass/Gardnerella_Pangenome), a genome-scale metabolic model of Gardnerella vaginalis JCP8108: 7 reactions and 10 genes.
The model file names no subsystems; reactions are grouped by the subsystem or pathway that their identifiers have in BiGG, VMH, KEGG or MetaCyc, so a group may be only a fragment of its pathway.
Gene identifiers with a prefix, such as ctet:BN906_02139, appear to be sequence matches in KEGG and can belong to other species.

1. Phosphatidylglycerol:Membrane-Derived-Oligosaccharide-D-Glucose Glycerophosphotransferase, EC 2.7.8.20
   Phosphatidylglycerol + Diglucosyl-diacylglycerol ⇌ Glycerophosphoglycoglycerolipid + 1,2-Diacyl-sn-glycerol  (cytosol)
   Genes: ctet:BN906_02139

2. ATP:1,2-diacylglycerol 3-phosphotransferase, EC 2.7.1.107
   1,2-Diacyl-sn-glycerol + ATP ⇌ 1,2-diacyl-sn-glycerol 3-phosphate + ADP + H+  (cytosol)
   Genes: apr:Apre_0330 or bdn:BBDE_0462

3. Acyl-Coa:1-Acyl-Sn-Glycerol-3-Phosphate 2-O-Acyltransferase, EC 2.3.1.51
   CoA + 2 H+ + 1,2-diacyl-sn-glycerol 3-phosphate ⇌ 1-Acyl-sn-glycerol 3-phosphate + Acyl-CoA  (cytosol)
   Genes: asla:NCTC11923_01548 or gvg:HMPREF0421_20601

4. UDPglucose:1,2-diacylglycerol 3-D-glucosyltransferase, EC 2.4.1.157, 2.4.1.336
   UDP-glucose + 1,2-Diacyl-sn-glycerol ⇌ Glcbeta1->3acyl2Gro + UDP  (cytosol)
   Genes: mpz:Marpi_0366 or gvg:HMPREF0421_20434

5. Diacylglycerol Acylhydrolase, EC 3.1.1.3, 3.1.1.79
   H2O + 1,2-Diacyl-sn-glycerol ⇌ Glyceride + Carboxylic acid + H+  (cytosol)
   Genes: pbw:D172_005850

6. Sn-Glycerol-3-Phosphate Phosphohydrolase, EC 3.1.3.21
   Glycerol-3-phosphate + H2O → Glycerol + Phosphate  (cytosol)
   Genes: goq:ACH46_11765 or gvh:HMPREF9231_0959

7. Triacylglycerol acylhydrolase, EC 3.1.1.3
   Triglyceride + H2O ⇌ 1,2-Diacyl-sn-glycerol + Fatty acid + H+  (cytosol)
   Genes: pbw:D172_005850

Genes: apr:Apre_0330, bdn:BBDE_0462, asla:NCTC11923_01548, gvg:HMPREF0421_20601, ctet:BN906_02139, goq:ACH46_11765, gvh:HMPREF9231_0959, mpz:Marpi_0366, gvg:HMPREF0421_20434, pbw:D172_005850

Subsystem: Glycerolipid metabolism